KBase model GCF_000993785.2: Fatty acid elongation
Organism: Streptomyces xiamenensis
17 reactions and 11 genes.
The model file names no subsystems; reactions are grouped by the subsystem or pathway that their identifiers have in BiGG, VMH, KEGG or MetaCyc, so a group may be only a fragment of its pathway.

1. (S)-3-Hydroxyhexadecanoyl-CoA:NAD+ oxidoreductase, EC 1.1.1.211, 1.1.1.35
   NAD + (S)-3-Hydroxyhexadecanoyl-CoA ⇌ NADH + H+ + 3-Oxopalmitoyl-CoA  (cytosol)
   Genes: SXIM_RS02085 and SXIM_RS22625 and SXIM_RS20310

2. myristoyl-CoA:acetylCoA C-myristoyltransferase, EC 2.3.1.155, 2.3.1.16
   Acetyl-CoA + Myristoyl-CoA ⇌ CoA + 3-Oxopalmitoyl-CoA  (cytosol)
   Genes: SXIM_RS09080 and SXIM_RS22630 and SXIM_RS20380

3. Hexanoyl-CoA:acetyl-CoA C-acyltransferase, EC 2.3.1.16
   Acetyl-CoA + Hexanoyl-CoA ⇌ CoA + 3-Oxooctanoyl-CoA  (cytosol)
   Genes: SXIM_RS09080 and SXIM_RS22630 and SXIM_RS20380

4. (S)-Hydroxyoctanoyl-CoA:NAD+ oxidoreductase, EC 1.1.1.211, 1.1.1.35
   NAD + (S)-Hydroxyoctanoyl-CoA ⇌ NADH + H+ + 3-Oxooctanoyl-CoA  (cytosol)
   Genes: SXIM_RS02085 and SXIM_RS22625 and SXIM_RS20310

5. (S)-Hydroxydecanoyl-CoA hydro-lyase, EC 4.2.1.17, 4.2.1.74
   (S)-Hydroxydecanoyl-CoA ⇌ H2O + (2E)-Decenoyl-CoA  (cytosol)
   Genes: SXIM_RS03985 and SXIM_RS20775 and SXIM_RS26560 and SXIM_RS18200 and SXIM_RS24450 and SXIM_RS22625

6. (S)-3-Hydroxydodecanoyl-CoA hydro-lyase, EC 4.2.1.17, 4.2.1.74
   (S)-3-Hydroxydodecanoyl-CoA ⇌ H2O + (2E)-Dodecenoyl-CoA  (cytosol)
   Genes: SXIM_RS03985 and SXIM_RS20775 and SXIM_RS26560 and SXIM_RS18200 and SXIM_RS24450 and SXIM_RS22625

7. (S)-3-Hydroxytetradecanoyl-CoA:NAD+ oxidoreductase, EC 1.1.1.211, 1.1.1.35
   NAD + (S)-3-Hydroxytetradecanoyl-CoA ⇌ NADH + H+ + 3-Oxotetradecanoyl-CoA  (cytosol)
   Genes: SXIM_RS02085 and SXIM_RS22625 and SXIM_RS20310

8. Lauroyl-CoA:acetyl-CoA C-acyltransferase, EC 2.3.1.16
   Acetyl-CoA + Lauroyl-CoA ⇌ CoA + 3-Oxotetradecanoyl-CoA  (cytosol)
   Genes: SXIM_RS09080 and SXIM_RS22630 and SXIM_RS20380

9. (S)-3-Hydroxyhexadecanoyl-CoA hydro-lyase, EC 4.2.1.17, 4.2.1.74
   (S)-3-Hydroxyhexadecanoyl-CoA ⇌ H2O + (2E)-Hexadecenoyl-CoA  (cytosol)
   Genes: SXIM_RS03985 and SXIM_RS20775 and SXIM_RS26560 and SXIM_RS18200 and SXIM_RS24450 and SXIM_RS22625

10. (S)-Hydroxydecanoyl-CoA:NAD+ oxidoreductase, EC 1.1.1.211, 1.1.1.35
   NAD + (S)-Hydroxydecanoyl-CoA ⇌ NADH + H+ + 3-Oxodecanoyl-CoA  (cytosol)
   Genes: SXIM_RS02085 and SXIM_RS22625 and SXIM_RS20310

11. Octanoyl-CoA:acetyl-CoA C-acyltransferase, EC 2.3.1.16
   Acetyl-CoA + Octanoyl-CoA ⇌ CoA + 3-Oxodecanoyl-CoA  (cytosol)
   Genes: SXIM_RS09080 and SXIM_RS22630 and SXIM_RS20380

12. (S)-Hydroxyoctanoyl-CoA hydro-lyase, EC 4.2.1.17, 4.2.1.74
   (S)-Hydroxyoctanoyl-CoA ⇌ H2O + (2E)-Octenoyl-CoA  (cytosol)
   Genes: SXIM_RS03985 and SXIM_RS20775 and SXIM_RS26560 and SXIM_RS18200 and SXIM_RS24450 and SXIM_RS22625

13. Decanoyl-CoA:acetyl-CoA C-acyltransferase, EC 2.3.1.16
   Acetyl-CoA + Decanoyl-CoA ⇌ CoA + 3-Oxododecanoyl-CoA  (cytosol)
   Genes: SXIM_RS09080 and SXIM_RS22630 and SXIM_RS20380

14. (S)-3-Hydroxydodecanoyl-CoA:NAD+ oxidoreductase, EC 1.1.1.211, 1.1.1.35
   NAD + (S)-3-Hydroxydodecanoyl-CoA ⇌ NADH + H+ + 3-Oxododecanoyl-CoA  (cytosol)
   Genes: SXIM_RS02085 and SXIM_RS22625 and SXIM_RS20310

15. (S)-Hydroxyhexanoyl-CoA:NAD+ oxidoreductase, EC 1.1.1.211, 1.1.1.35
   NAD + (S)-Hydroxyhexanoyl-CoA ⇌ NADH + H+ + 3-Oxohexanoyl-CoA  (cytosol)
   Genes: SXIM_RS02085 and SXIM_RS22625 and SXIM_RS20310

16. butanoyl-CoA:acetyl-CoA C-butanoyltransferase, EC 2.3.1.16, 2.3.1.9
   Acetyl-CoA + Butyryl-CoA ⇌ CoA + 3-Oxohexanoyl-CoA  (cytosol)
   Genes: (SXIM_RS09080 and SXIM_RS20380 and SXIM_RS22630) or (SXIM_RS09080 and SXIM_RS20380)

17. (S)-3-Hydroxytetradecanoyl-CoA hydro-lyase, EC 4.2.1.17, 4.2.1.74
   (S)-3-Hydroxytetradecanoyl-CoA ⇌ H2O + (2E)-Tetradecenoyl-CoA  (cytosol)
   Genes: SXIM_RS03985 and SXIM_RS20775 and SXIM_RS26560 and SXIM_RS18200 and SXIM_RS24450 and SXIM_RS22625